# Biosynthesis of secondary metabolites - Hydrogenophaga sp. BPS33 (part 1 of 3)
KEGG pathway hyn01110
Organism: Hydrogenophaga sp. BPS33 (Prokaryotes > Bacteria > Betaproteobacteria > Hydrogenophaga)
Projected from a reference pathway through KEGG orthologs, so not all of it need apply to this organism.
Class: Pathway map

Valine/isoleucine biosynthesis, pyruvate => valine / 2-oxobutanoate => isoleucine (module M00019, complete in this genome):
Step 1: Pyruvate <=> (S)-2-Acetolactate. (S)-2-Acetolactate + CO2 <=> 2 Pyruvate (R00226, EC 2.2.1.6). Catalysed by acetolactate synthase I/II/III large subunit: F9K07_00400, ilvB (F9K07_00485), F9K07_03170, F9K07_05030, F9K07_06365, F9K07_07125, F9K07_08025, F9K07_08185, F9K07_11740, F9K07_16190, F9K07_17785, F9K07_21660; acetolactate synthase I/III small subunit: ilvN (F9K07_16185).
Step 2: (S)-2-Acetolactate <=> 3-Hydroxy-3-methyl-2-oxobutanoic acid (R05071, EC 1.1.1.86). Catalysed by ketol-acid reductoisomerase: ilvC (F9K07_16180).
Step 3: 3-Hydroxy-3-methyl-2-oxobutanoic acid <=> (R)-2,3-Dihydroxy-3-methylbutanoate. (R)-2,3-Dihydroxy-3-methylbutanoate + NADP+ <=> 3-Hydroxy-3-methyl-2-oxobutanoic acid + NADPH + H+ (R04440, EC 1.1.1.86). Catalysed by ketol-acid reductoisomerase: ilvC.
- Alternative to steps 2-3: (S)-2-Acetolactate => (R)-2,3-Dihydroxy-3-methylbutanoate. (R)-2,3-Dihydroxy-3-methylbutanoate + NADP+ <=> (S)-2-Acetolactate + NADPH + H+ (R04439, EC 1.1.1.86). Catalysed by ketol-acid reductoisomerase: ilvC.
Step 4: (R)-2,3-Dihydroxy-3-methylbutanoate <=> 3-Methyl-2-oxobutanoic acid. (R)-2,3-Dihydroxy-3-methylbutanoate <=> 3-Methyl-2-oxobutanoic acid + H2O (R04441, EC 4.2.1.9). Catalysed by dihydroxy-acid dehydratase: ilvD (F9K07_04205), ilvD (F9K07_16965).
Step 5: 3-Methyl-2-oxobutanoic acid <=> L-Valine. L-Valine + 2-Oxoglutarate <=> 3-Methyl-2-oxobutanoic acid + L-Glutamate (R01214, EC 2.6.1.42). Catalysed by branched-chain amino acid aminotransferase: F9K07_02215.
Step 6: New starting compound: 2-Oxobutanoate <=> (S)-2-Aceto-2-hydroxybutanoate. Pyruvate + 2-Oxobutanoate <=> (S)-2-Aceto-2-hydroxybutanoate + CO2 (R08648, EC 2.2.1.6). Catalysed by acetolactate synthase I/II/III large subunit: F9K07_00400, ilvB, F9K07_03170, F9K07_05030, F9K07_06365, F9K07_07125, F9K07_08025, F9K07_08185, F9K07_11740, F9K07_16190, F9K07_17785, F9K07_21660; acetolactate synthase I/III small subunit: ilvN.
Step 7: (S)-2-Aceto-2-hydroxybutanoate <=> (R)-3-Hydroxy-3-methyl-2-oxopentanoate (R05069, EC 1.1.1.86). Catalysed by ketol-acid reductoisomerase: ilvC.
Step 8: (R)-3-Hydroxy-3-methyl-2-oxopentanoate <=> (R)-2,3-Dihydroxy-3-methylpentanoate. (R)-2,3-Dihydroxy-3-methylpentanoate + NADP+ <=> (R)-3-Hydroxy-3-methyl-2-oxopentanoate + NADPH + H+ (R05068, EC 1.1.1.86). Catalysed by ketol-acid reductoisomerase: ilvC.
Step 9: (R)-2,3-Dihydroxy-3-methylpentanoate <=> (S)-3-Methyl-2-oxopentanoic acid. (R)-2,3-Dihydroxy-3-methylpentanoate <=> (S)-3-Methyl-2-oxopentanoic acid + H2O (R05070, EC 4.2.1.9). Catalysed by dihydroxy-acid dehydratase: ilvD.
Step 10: (S)-3-Methyl-2-oxopentanoic acid <=> L-Isoleucine. L-Isoleucine + 2-Oxoglutarate <=> (S)-3-Methyl-2-oxopentanoic acid + L-Glutamate (R02199, EC 2.6.1.42). Catalysed by branched-chain amino acid aminotransferase: F9K07_02215.

Histidine biosynthesis, PRPP => histidine (module M00026, complete in this genome):
Step 1: 5-Phospho-alpha-D-ribose 1-diphosphate <=> 1-(5-Phospho-D-ribosyl)-ATP. 1-(5-Phospho-D-ribosyl)-ATP + Diphosphate <=> ATP + 5-Phospho-alpha-D-ribose 1-diphosphate (R01071, EC 2.4.2.17). Catalysed by ATP phosphoribosyltransferase: F9K07_25340; ATP phosphoribosyltransferase regulatory subunit: F9K07_13440.
Step 2: 1-(5-Phospho-D-ribosyl)-ATP <=> Phosphoribosyl-AMP. 1-(5-Phospho-D-ribosyl)-ATP + H2O <=> Phosphoribosyl-AMP + Diphosphate (R04035, EC 3.6.1.31). Catalysed by phosphoribosyl-ATP pyrophosphohydrolase: F9K07_25295.
Step 3: Phosphoribosyl-AMP <=> 5-(5-Phospho-D-ribosylaminoformimino)-1-(5-phosphoribosyl)-imidazole-4-carboxamide. Phosphoribosyl-AMP + H2O <=> 5-(5-Phospho-D-ribosylaminoformimino)-1-(5-phosphoribosyl)-imidazole-4-carboxamide (R04037, EC 3.5.4.19). Catalysed by phosphoribosyl-AMP cyclohydrolase: hisI (F9K07_25300).
Step 4: 5-(5-Phospho-D-ribosylaminoformimino)-1-(5-phosphoribosyl)-imidazole-4-carboxamide <=> N-(5'-Phospho-D-1'-ribulosylformimino)-5-amino-1-(5''-phospho-D-ribosyl)-4-imidazolecarboxamide (R04640, EC 5.3.1.16). Catalysed by phosphoribosylformimino-5-aminoimidazole carboxamide ribotide isomerase: hisA (F9K07_25315).
Step 5: N-(5'-Phospho-D-1'-ribulosylformimino)-5-amino-1-(5''-phospho-D-ribosyl)-4-imidazolecarboxamide <=> D-erythro-1-(Imidazol-4-yl)glycerol 3-phosphate. N-(5'-Phospho-D-1'-ribulosylformimino)-5-amino-1-(5''-phospho-D-ribosyl)-4-imidazolecarboxamide + L-Glutamine <=> D-erythro-1-(Imidazol-4-yl)glycerol 3-phosphate + 1-(5'-Phosphoribosyl)-5-amino-4-imidazolecarboxamide + L-Glutamate (R04558, EC 4.3.2.10). Catalysed by imidazole glycerol-phosphate synthase subunit HisF: hisF (F9K07_25310); imidazole glycerol-phosphate synthase subunit HisH: hisH (F9K07_25320).
Step 6: D-erythro-1-(Imidazol-4-yl)glycerol 3-phosphate <=> 3-(Imidazol-4-yl)-2-oxopropyl phosphate. D-erythro-1-(Imidazol-4-yl)glycerol 3-phosphate <=> 3-(Imidazol-4-yl)-2-oxopropyl phosphate + H2O (R03457, EC 4.2.1.19). Catalysed by imidazoleglycerol-phosphate dehydratase: hisB (F9K07_25325).
Step 7: 3-(Imidazol-4-yl)-2-oxopropyl phosphate <=> L-Histidinol phosphate. L-Histidinol phosphate + 2-Oxoglutarate <=> 3-(Imidazol-4-yl)-2-oxopropyl phosphate + L-Glutamate (R03243, EC 2.6.1.9). Catalysed by histidinol-phosphate aminotransferase: F9K07_17600, F9K07_23890, F9K07_25330.
Step 8: L-Histidinol phosphate <=> L-Histidinol. L-Histidinol phosphate + H2O <=> L-Histidinol + Orthophosphate (R03013, EC 3.1.3.15). Catalysed by histidinol-phosphatase: F9K07_10165.
Step 9: L-Histidinol <=> L-Histidinal. L-Histidinol + NAD+ <=> L-Histidinal + NADH + H+ (R03012, EC 1.1.1.23). Catalysed by histidinol dehydrogenase: hisD (F9K07_25335).
Step 10: L-Histidinal <=> L-Histidine. L-Histidinal + H2O + NAD+ <=> L-Histidine + NADH + H+ (R01163, EC 1.1.1.23). Catalysed by histidinol dehydrogenase: hisD.

Heme biosynthesis, plants and bacteria, glutamate => heme (module M00121, complete in this genome):
Step 1: L-Glutamate <=> L-Glutamyl-tRNA(Glu). tRNA(Glu) + L-Glutamate + ATP <=> L-Glutamyl-tRNA(Glu) + Diphosphate + AMP (R05578, EC 6.1.1.17). Catalysed by glutamyl-tRNA synthetase: F9K07_22355.
Step 2: L-Glutamyl-tRNA(Glu) <=> (S)-4-Amino-5-oxopentanoate. L-Glutamyl-tRNA(Glu) + NADPH + H+ <=> (S)-4-Amino-5-oxopentanoate + tRNA(Glu) + NADP+ (R04109, EC 1.2.1.70). Catalysed by glutamyl-tRNA reductase: F9K07_25085.
Step 3: (S)-4-Amino-5-oxopentanoate <=> 5-Aminolevulinate. 5-Aminolevulinate <=> (S)-4-Amino-5-oxopentanoate (R02272, EC 5.4.3.8). Catalysed by glutamate-1-semialdehyde 2,1-aminomutase: F9K07_01040, F9K07_21265, hemL (F9K07_23955).
Step 4: 5-Aminolevulinate <=> Porphobilinogen. 2 5-Aminolevulinate <=> Porphobilinogen + 2 H2O (R00036, EC 4.2.1.24). Catalysed by porphobilinogen synthase: hemB (F9K07_02325).
Step 5: Porphobilinogen <=> Hydroxymethylbilane. 4 Porphobilinogen + H2O <=> Hydroxymethylbilane + 4 Ammonia (R00084, EC 2.5.1.61). Catalysed by hydroxymethylbilane synthase: hemC (F9K07_08435).
Step 6: Hydroxymethylbilane <=> Uroporphyrinogen III. Hydroxymethylbilane <=> Uroporphyrinogen III + H2O (R03165, EC 4.2.1.75). Catalysed by uroporphyrinogen-III synthase: F9K07_08440.
Step 7: Uroporphyrinogen III <=> Coproporphyrinogen III. Uroporphyrinogen III <=> Coproporphyrinogen III + 4 CO2 (R03197, EC 4.1.1.37). Catalysed by uroporphyrinogen decarboxylase: F9K07_26745.
Step 8: Coproporphyrinogen III <=> Protoporphyrinogen IX. Coproporphyrinogen III + Oxygen <=> Protoporphyrinogen IX + 2 CO2 + 2 H2O (R03220, EC 1.3.3.3). Catalysed by coproporphyrinogen III oxidase: hemF (F9K07_14305). Alternatively: Coproporphyrinogen III + 2 S-Adenosyl-L-methionine <=> Protoporphyrinogen IX + 2 CO2 + 2 L-Methionine + 2 5'-Deoxyadenosine (R06895, EC 1.3.98.3). Catalysed by oxygen-independent coproporphyrinogen III oxidase: hemN (F9K07_16695).
Step 9: Protoporphyrinogen IX => Protoporphyrin. Protoporphyrinogen IX + 3 Acceptor <=> Protoporphyrin + 3 Reduced acceptor (R12605, EC 1.3.99.-). Catalysed by protoporphyrinogen IX oxidase: F9K07_02335.
Step 10: Protoporphyrin <=> Heme. Protoporphyrin + Fe2+ <=> Heme + 2 H+ (R00310, EC 4.98.1.1). Catalysed by protoporphyrin/coproporphyrin ferrochelatase: F9K07_18650.

Riboflavin biosynthesis, plants and bacteria, GTP => riboflavin/FMN/FAD (module M00125, complete in this genome):
Step 1: GTP <=> 2,5-Diamino-6-(5-phospho-D-ribosylamino)pyrimidin-4(3H)-one. GTP + 4 H2O <=> Formate + 2,5-Diamino-6-(5-phospho-D-ribosylamino)pyrimidin-4(3H)-one + 2 Orthophosphate (R00425, EC 3.5.4.25). Catalysed by 3,4-dihydroxy 2-butanone 4-phosphate synthase / GTP cyclohydrolase II: ribB (F9K07_19000).
Step 2: 2,5-Diamino-6-(5-phospho-D-ribosylamino)pyrimidin-4(3H)-one <=> 5-Amino-6-(5'-phosphoribosylamino)uracil. 2,5-Diamino-6-(5-phospho-D-ribosylamino)pyrimidin-4(3H)-one + H2O <=> 5-Amino-6-(5'-phosphoribosylamino)uracil + Ammonia (R03459, EC 3.5.4.26). Catalysed by diaminohydroxyphosphoribosylaminopyrimidine deaminase / 5-amino-6-(5-phosphoribosylamino)uracil reductase: F9K07_15325, ribD (F9K07_18990).
Step 3: 5-Amino-6-(5'-phosphoribosylamino)uracil <=> 5-Amino-6-(5'-phospho-D-ribitylamino)uracil. 5-Amino-6-(5'-phospho-D-ribitylamino)uracil + NADP+ <=> 5-Amino-6-(5'-phosphoribosylamino)uracil + NADPH + H+ (R03458, EC 1.1.1.193). Catalysed by diaminohydroxyphosphoribosylaminopyrimidine deaminase / 5-amino-6-(5-phosphoribosylamino)uracil reductase: F9K07_15325, ribD.
Step 4: 5-Amino-6-(5'-phospho-D-ribitylamino)uracil <=> 5-Amino-6-(1-D-ribitylamino)uracil. 5-Amino-6-(5'-phospho-D-ribitylamino)uracil + H2O <=> 5-Amino-6-(1-D-ribitylamino)uracil + Orthophosphate (R07280, EC 3.1.3.104). Catalysed by FMN hydrolase / 5-amino-6-(5-phospho-D-ribitylamino)uracil phosphatase: F9K07_18645.
Step 5: New starting compound: D-Ribulose 5-phosphate <=> L-3,4-Dihydroxybutan-2-one 4-phosphate. D-Ribulose 5-phosphate <=> L-3,4-Dihydroxybutan-2-one 4-phosphate + Formate (R07281, EC 4.1.99.12). Catalysed by 3,4-dihydroxy 2-butanone 4-phosphate synthase / GTP cyclohydrolase II: ribB.
Step 6: 5-Amino-6-(1-D-ribitylamino)uracil + L-3,4-Dihydroxybutan-2-one 4-phosphate <=> 6,7-Dimethyl-8-(D-ribityl)lumazine. 5-Amino-6-(1-D-ribitylamino)uracil + L-3,4-Dihydroxybutan-2-one 4-phosphate <=> 6,7-Dimethyl-8-(D-ribityl)lumazine + 2 H2O + Orthophosphate (R04457, EC 2.5.1.78). Catalysed by 6,7-dimethyl-8-ribityllumazine synthase: F9K07_19005, F9K07_24945.
Step 7: 6,7-Dimethyl-8-(D-ribityl)lumazine <=> Riboflavin. 2 6,7-Dimethyl-8-(D-ribityl)lumazine <=> Riboflavin + 5-Amino-6-(1-D-ribitylamino)uracil (R00066, EC 2.5.1.9). Catalysed by riboflavin synthase: F9K07_18995.
Step 8: Riboflavin <=> FMN. ATP + Riboflavin <=> ADP + FMN (R00549, EC 2.7.1.26). Catalysed by riboflavin kinase / FMN adenylyltransferase: F9K07_08840.
Step 9: FMN <=> FAD. ATP + FMN <=> Diphosphate + FAD (R00161, EC 2.7.7.2). Catalysed by riboflavin kinase / FMN adenylyltransferase: F9K07_08840.

Shikimate pathway, phosphoenolpyruvate + erythrose-4P => chorismate (module M00022, complete in this genome):
Step 1: Phosphoenolpyruvate + D-Erythrose 4-phosphate <=> 2-Dehydro-3-deoxy-D-arabino-heptonate 7-phosphate. Phosphoenolpyruvate + D-Erythrose 4-phosphate + H2O <=> 2-Dehydro-3-deoxy-D-arabino-heptonate 7-phosphate + Orthophosphate (R01826, EC 2.5.1.54). Catalysed by 3-deoxy-7-phosphoheptulonate synthase: F9K07_00980, F9K07_24310.
Step 2: 2-Dehydro-3-deoxy-D-arabino-heptonate 7-phosphate <=> 3-Dehydroquinate. 2-Dehydro-3-deoxy-D-arabino-heptonate 7-phosphate <=> 3-Dehydroquinate + Orthophosphate (R03083, EC 4.2.3.4). Catalysed by 3-dehydroquinate synthase: aroB (F9K07_25420).
Step 3: 3-Dehydroquinate <=> 3-Dehydroshikimate. 3-Dehydroquinate <=> 3-Dehydroshikimate + H2O (R03084, EC 4.2.1.10). Catalysed by 3-dehydroquinate dehydratase II: aroQ (F9K07_19530), aroQ (F9K07_19570), F9K07_27890.
Step 4: 3-Dehydroshikimate <=> Shikimate. Shikimate + NADP+ <=> 3-Dehydroshikimate + NADPH + H+ (R02413, EC 1.1.1.25). Catalysed by shikimate dehydrogenase: aroE (F9K07_19525).
Step 5: Shikimate <=> Shikimate 3-phosphate. ATP + Shikimate <=> ADP + Shikimate 3-phosphate (R02412, EC 2.7.1.71). Catalysed by shikimate kinase: F9K07_25425.
Step 6: Shikimate 3-phosphate <=> 5-O-(1-Carboxyvinyl)-3-phosphoshikimate. Phosphoenolpyruvate + Shikimate 3-phosphate <=> Orthophosphate + 5-O-(1-Carboxyvinyl)-3-phosphoshikimate (R03460, EC 2.5.1.19). Catalysed by 3-phosphoshikimate 1-carboxyvinyltransferase: F9K07_19830.
Step 7: 5-O-(1-Carboxyvinyl)-3-phosphoshikimate <=> Chorismate. 5-O-(1-Carboxyvinyl)-3-phosphoshikimate <=> Chorismate + Orthophosphate (R01714, EC 4.2.3.5). Catalysed by chorismate synthase: aroC (F9K07_19585).

Tryptophan biosynthesis, chorismate => tryptophan (module M00023, complete in this genome):
Step 1: Chorismate <=> Anthranilate. Chorismate + Ammonia <=> Anthranilate + Pyruvate + H2O (R00985, EC 4.1.3.27). Catalysed by anthranilate synthase component I: F9K07_26930; anthranilate synthase component II: F9K07_26925. Alternatively: Chorismate + L-Glutamine <=> Anthranilate + Pyruvate + L-Glutamate (R00986, EC 4.1.3.27). Catalysed by anthranilate synthase component I: F9K07_26930; anthranilate synthase component II: F9K07_26925.
Step 2: Anthranilate <=> N-(5-Phospho-D-ribosyl)anthranilate. N-(5-Phospho-D-ribosyl)anthranilate + Diphosphate <=> Anthranilate + 5-Phospho-alpha-D-ribose 1-diphosphate (R01073, EC 2.4.2.18). Catalysed by anthranilate phosphoribosyltransferase: trpD (F9K07_26910).
Step 3: N-(5-Phospho-D-ribosyl)anthranilate <=> 1-(2-Carboxyphenylamino)-1-deoxy-D-ribulose 5-phosphate (R03509, EC 5.3.1.24). Catalysed by phosphoribosylanthranilate isomerase: F9K07_09615.
Step 4: 1-(2-Carboxyphenylamino)-1-deoxy-D-ribulose 5-phosphate <=> Indoleglycerol phosphate. 1-(2-Carboxyphenylamino)-1-deoxy-D-ribulose 5-phosphate <=> Indoleglycerol phosphate + CO2 + H2O (R03508, EC 4.1.1.48). Catalysed by indole-3-glycerol phosphate synthase: trpC (F9K07_26905).
Step 5: Indoleglycerol phosphate <=> L-Tryptophan. L-Serine + Indoleglycerol phosphate <=> L-Tryptophan + D-Glyceraldehyde 3-phosphate + H2O (R02722, EC 4.2.1.20). Catalysed by tryptophan synthase alpha chain: F9K07_09605; tryptophan synthase beta chain: trpB (F9K07_09610).

Glyoxylate cycle (module M00012, complete in this genome):
Step 1: Acetyl-CoA + Oxaloacetate <=> Citrate. Citrate + CoA <=> Acetyl-CoA + H2O + Oxaloacetate (R00351, EC 2.3.3.1). Catalysed by citrate synthase: F9K07_07115, gltA (F9K07_09660), F9K07_11825, F9K07_26950.
Step 2: Citrate <=> cis-Aconitate. Citrate <=> cis-Aconitate + H2O (R01325, EC 4.2.1.3). Catalysed by aconitate hydratase 2 / 2-methylisocitrate dehydratase: acnB (F9K07_09705); aconitate hydratase A / 2-methylisocitrate dehydratase: F9K07_09725.
Step 3: cis-Aconitate <=> Isocitrate. Isocitrate <=> cis-Aconitate + H2O (R01900, EC 4.2.1.3). Catalysed by aconitate hydratase 2 / 2-methylisocitrate dehydratase: acnB; aconitate hydratase A / 2-methylisocitrate dehydratase: F9K07_09725.
Step 4: Isocitrate <=> Glyoxylate. Isocitrate <=> Succinate + Glyoxylate (R00479, EC 4.1.3.1). Catalysed by isocitrate/methylisocitrate lyase: aceA (F9K07_16680).
Step 5: Acetyl-CoA + Glyoxylate <=> (S)-Malate. (S)-Malate + CoA <=> Acetyl-CoA + H2O + Glyoxylate (R00472, EC 2.3.3.9). Catalysed by malate synthase: F9K07_27590.
Step 6: (S)-Malate <=> Oxaloacetate. (S)-Malate + NAD+ <=> Oxaloacetate + NADH + H+ (R00342, EC 1.1.1.37). Catalysed by malate dehydrogenase: F9K07_09695.

Threonine biosynthesis, aspartate => homoserine => threonine (module M00018, complete in this genome):
Step 1: L-Aspartate <=> 4-Phospho-L-aspartate. ATP + L-Aspartate <=> ADP + 4-Phospho-L-aspartate (R00480, EC 2.7.2.4). Catalysed by aspartate kinase: F9K07_18850.
Step 2: 4-Phospho-L-aspartate <=> L-Aspartate 4-semialdehyde. L-Aspartate 4-semialdehyde + Orthophosphate + NADP+ <=> 4-Phospho-L-aspartate + NADPH + H+ (R02291, EC 1.2.1.11). Catalysed by aspartate-semialdehyde dehydrogenase: asd (F9K07_09630).
Step 3: L-Aspartate 4-semialdehyde <=> L-Homoserine. L-Homoserine + NAD+ <=> L-Aspartate 4-semialdehyde + NADH + H+ (R01773, EC 1.1.1.3). Catalysed by homoserine dehydrogenase: F9K07_18100. Alternatively: L-Homoserine + NADP+ <=> L-Aspartate 4-semialdehyde + NADPH + H+ (R01775, EC 1.1.1.3). Catalysed by homoserine dehydrogenase: F9K07_18100.
Step 4: L-Homoserine <=> O-Phospho-L-homoserine. ATP + L-Homoserine <=> ADP + O-Phospho-L-homoserine (R01771, EC 2.7.1.39). Catalysed by homoserine kinase type II: F9K07_10285.
Step 5: O-Phospho-L-homoserine <=> L-Threonine. O-Phospho-L-homoserine + H2O <=> L-Threonine + Orthophosphate (R01466, EC 4.2.3.1). Catalysed by threonine synthase: F9K07_18095, F9K07_28805.

Trehalose biosynthesis, D-glucose-1P => trehalose (module M00565, complete in this genome):
Step 1: D-Glucose 1-phosphate <=> ADP-glucose. ATP + D-Glucose 1-phosphate <=> Diphosphate + ADP-glucose (R00948, EC 2.7.7.27). Catalysed by glucose-1-phosphate adenylyltransferase: F9K07_17905.
Step 2: ADP-glucose <=> Amylose. ADP-glucose + Amylose <=> ADP + Amylose (R02421, EC 2.4.1.21). Catalysed by starch synthase: glgA (F9K07_17925).
Step 3: Amylose <=> Starch (R02110, EC 2.4.1.18). Catalysed by 1,4-alpha-glucan branching enzyme: glgB (F9K07_17900).
Step 4: Starch <=> Maltodextrin. Starch + n H2O <=> (n+1) Maltodextrin (R11261, EC 3.2.1.68). Catalysed by isoamylase: glgX (F9K07_17910).
Step 5: Maltodextrin <=> 1-alpha-D-[(1->4)-alpha-D-Glucosyl](n-1)-alpha-D-glucopyranoside (R01824, EC 5.4.99.15). Catalysed by (1->4)-alpha-D-glucan 1-alpha-D-glucosylmutase: treY (F9K07_17920).
Step 6: 1-alpha-D-[(1->4)-alpha-D-Glucosyl](n-1)-alpha-D-glucopyranoside <=> alpha,alpha-Trehalose. 1-alpha-D-[(1->4)-alpha-D-Glucosyl](n-1)-alpha-D-glucopyranoside + H2O <=> alpha,alpha-Trehalose + Maltodextrin (R11256, EC 3.2.1.141). Catalysed by maltooligosyltrehalose trehalohydrolase: treZ (F9K07_17915).

Pantothenate biosynthesis, valine/L-aspartate => pantothenate (module M00119, complete in this genome):
Step 1: L-Valine <=> 3-Methyl-2-oxobutanoic acid. Reaction R01214 (F9K07_02215), as in step 5 of module M00019.
Step 2: 3-Methyl-2-oxobutanoic acid <=> 2-Dehydropantoate. 5,10-Methylenetetrahydrofolate + 3-Methyl-2-oxobutanoic acid + H2O <=> Tetrahydrofolate + 2-Dehydropantoate (R01226, EC 2.1.2.11). Catalysed by 3-methyl-2-oxobutanoate hydroxymethyltransferase: panB (F9K07_24865).
Step 3: 2-Dehydropantoate <=> (R)-Pantoate. (R)-Pantoate + NADP+ <=> 2-Dehydropantoate + NADPH + H+ (R02472, EC 1.1.1.169). Catalysed by 2-dehydropantoate 2-reductase: F9K07_00505, F9K07_02285, F9K07_04240, F9K07_17325.
Step 4: New starting compound: L-Aspartate <=> beta-Alanine. L-Aspartate <=> beta-Alanine + CO2 (R00489, EC 4.1.1.11). Catalysed by aspartate 1-decarboxylase: F9K07_28270.
Step 5: (R)-Pantoate + beta-Alanine <=> Pantothenate. ATP + (R)-Pantoate + beta-Alanine <=> AMP + Diphosphate + Pantothenate (R02473, EC 6.3.2.1). Catalysed by pantoate--beta-alanine ligase: F9K07_24880.

Leucine biosynthesis, 2-oxoisovalerate => 2-oxoisocaproate (module M00432, complete in this genome):
Step 1: 3-Methyl-2-oxobutanoic acid + Acetyl-CoA <=> alpha-Isopropylmalate. alpha-Isopropylmalate + CoA <=> Acetyl-CoA + 3-Methyl-2-oxobutanoic acid + H2O (R01213, EC 2.3.3.13). Catalysed by 2-isopropylmalate synthase: F9K07_16165, leuA (F9K07_16170).
Step 2: alpha-Isopropylmalate <=> (2R,3S)-3-Isopropylmalate. alpha-Isopropylmalate <=> 2-Isopropylmaleate + H2O (R03968, EC 4.2.1.33). Catalysed by 3-isopropylmalate/(R)-2-methylmalate dehydratase large subunit: leuC (F9K07_09650), F9K07_19230, leuC (F9K07_22590), F9K07_24655, F9K07_30590; 3-isopropylmalate/(R)-2-methylmalate dehydratase small subunit: leuD (F9K07_09640), leuD (F9K07_19225), leuD (F9K07_22585), F9K07_24660, leuD (F9K07_30595). Then: (2R,3S)-3-Isopropylmalate <=> 2-Isopropylmaleate + H2O (R04001, EC 4.2.1.33). Catalysed by 3-isopropylmalate/(R)-2-methylmalate dehydratase large subunit: leuC, F9K07_19230, F9K07_24655, F9K07_30590; 3-isopropylmalate/(R)-2-methylmalate dehydratase small subunit: leuD, F9K07_24660.
Step 3: (2R,3S)-3-Isopropylmalate => 4-Methyl-2-oxopentanoate. (2R,3S)-3-Isopropylmalate + NAD+ <=> (2S)-2-Isopropyl-3-oxosuccinate + NADH + H+ (R04426, EC 1.1.1.85). Catalysed by 3-isopropylmalate dehydrogenase: leuB (F9K07_09635). Then: 4-Methyl-2-oxopentanoate + CO2 <=> (2S)-2-Isopropyl-3-oxosuccinate (R01652). Non-enzymatic.

dTDP-L-Rha biosynthesis, Glc-1P => dTDP-L-Rha (module M00793, complete in this genome):
Step 1: D-Glucose 1-phosphate <=> dTDP-glucose. dTTP + D-Glucose 1-phosphate <=> Diphosphate + dTDP-glucose (R02328, EC 2.7.7.24). Catalysed by glucose-1-phosphate thymidylyltransferase: rfbA (F9K07_02195).
Step 2: dTDP-glucose <=> dTDP-4-oxo-6-deoxy-D-glucose. dTDP-glucose <=> dTDP-4-oxo-6-deoxy-D-glucose + H2O (R06513, EC 4.2.1.46). Catalysed by dTDP-glucose 4,6-dehydratase: rfbB (F9K07_02205).
Step 3: dTDP-4-oxo-6-deoxy-D-glucose <=> dTDP-4-dehydro-beta-L-rhamnose (R06514, EC 5.1.3.13). Catalysed by dTDP-4-dehydrorhamnose 3,5-epimerase: rfbC (F9K07_02190).
Step 4: dTDP-4-dehydro-beta-L-rhamnose <=> dTDP-L-rhamnose. dTDP-L-rhamnose + NADP+ <=> dTDP-4-dehydro-beta-L-rhamnose + NADPH + H+ (R02777, EC 1.1.1.133). Catalysed by dTDP-4-dehydrorhamnose reductase: rfbD (F9K07_02200).

Phenylalanine biosynthesis, chorismate => phenylpyruvate => phenylalanine (module M00024, complete in this genome):
Step 1: Chorismate <=> Prephenate (R01715, EC 5.4.99.5). Catalysed by chorismate mutase / prephenate dehydratase: pheA (F9K07_19820).
Step 2: Prephenate <=> Phenylpyruvate. Prephenate <=> Phenylpyruvate + H2O + CO2 (R01373, EC 4.2.1.51). Catalysed by chorismate mutase / prephenate dehydratase: pheA.
Step 3: Phenylpyruvate <=> L-Phenylalanine. L-Phenylalanine + 2-Oxoglutarate <=> Phenylpyruvate + L-Glutamate (R00694, EC 2.6.1.57, 2.6.1.9). Catalysed by histidinol-phosphate aminotransferase: F9K07_17600, F9K07_23890, F9K07_25330; aromatic-amino-acid transaminase: F9K07_13835.

Cysteine biosynthesis, serine => cysteine (module M00021, complete in this genome):
Step 1: L-Serine <=> O-Acetyl-L-serine. L-Serine + Acetyl-CoA <=> O-Acetyl-L-serine + CoA (R00586, EC 2.3.1.30). Catalysed by serine O-acetyltransferase: cysE (F9K07_11130).
Step 2: O-Acetyl-L-serine + Hydrogen sulfide <=> L-Cysteine. O-Acetyl-L-serine + Hydrogen sulfide <=> L-Cysteine + Acetate (R00897, EC 2.5.1.47). Catalysed by cysteine synthase: cysK (F9K07_14570).

C5 isoprenoid biosynthesis, non-mevalonate pathway (module M00096, partly present):
Step 1: D-Glyceraldehyde 3-phosphate + Pyruvate <=> 1-Deoxy-D-xylulose 5-phosphate. Pyruvate + D-Glyceraldehyde 3-phosphate <=> 1-Deoxy-D-xylulose 5-phosphate + CO2 (R05636, EC 2.2.1.7). Catalysed by 1-deoxy-D-xylulose-5-phosphate synthase: F9K07_10375.
Step 2: 1-Deoxy-D-xylulose 5-phosphate <=> 2-C-Methyl-D-erythritol 4-phosphate. 2-C-Methyl-D-erythritol 4-phosphate + NADP+ <=> 1-Deoxy-D-xylulose 5-phosphate + NADPH + H+ (R05688, EC 1.1.1.267). Catalysed by 1-deoxy-D-xylulose-5-phosphate reductoisomerase: F9K07_13135.
Step 3: 2-C-Methyl-D-erythritol 4-phosphate <=> 4-(Cytidine 5'-diphospho)-2-C-methyl-D-erythritol. 2-C-Methyl-D-erythritol 4-phosphate + CTP <=> 4-(Cytidine 5'-diphospho)-2-C-methyl-D-erythritol + Diphosphate (R05633, EC 2.7.7.60). Catalysed by 2-C-methyl-D-erythritol 4-phosphate cytidylyltransferase: F9K07_12855.
Step 4: 4-(Cytidine 5'-diphospho)-2-C-methyl-D-erythritol <=> 2-Phospho-4-(cytidine 5'-diphospho)-2-C-methyl-D-erythritol. 4-(Cytidine 5'-diphospho)-2-C-methyl-D-erythritol + ATP <=> 2-Phospho-4-(cytidine 5'-diphospho)-2-C-methyl-D-erythritol + ADP (R05634, EC 2.7.1.148). Catalysed by 4-diphosphocytidyl-2-C-methyl-D-erythritol kinase: ispE (F9K07_20310).
Step 5: 2-Phospho-4-(cytidine 5'-diphospho)-2-C-methyl-D-erythritol <=> 2-C-Methyl-D-erythritol 2,4-cyclodiphosphate. 2-Phospho-4-(cytidine 5'-diphospho)-2-C-methyl-D-erythritol <=> 2-C-Methyl-D-erythritol 2,4-cyclodiphosphate + CMP (R05637, EC 4.6.1.12). Catalysed by 2-C-methyl-D-erythritol 2,4-cyclodiphosphate synthase: F9K07_12860.
Step 6: 2-C-Methyl-D-erythritol 2,4-cyclodiphosphate <=> 1-Hydroxy-2-methyl-2-butenyl 4-diphosphate. 2-C-Methyl-D-erythritol 2,4-cyclodiphosphate + 2 Reduced ferredoxin <=> 1-Hydroxy-2-methyl-2-butenyl 4-diphosphate + H2O + 2 Oxidized ferredoxin (R08689, EC 1.17.7.1). Catalysed by (E)-4-hydroxy-3-methylbut-2-enyl-diphosphate synthase: ispG (F9K07_13350). Alternatively: 1-Hydroxy-2-methyl-2-butenyl 4-diphosphate + H2O + Oxidized flavodoxin <=> 2-C-Methyl-D-erythritol 2,4-cyclodiphosphate + Reduced flavodoxin (R10859, EC 1.17.7.3). Catalysed by (E)-4-hydroxy-3-methylbut-2-enyl-diphosphate synthase: ispG.
Step 7: 1-Hydroxy-2-methyl-2-butenyl 4-diphosphate <=> Isopentenyl diphosphate. 1-Hydroxy-2-methyl-2-butenyl 4-diphosphate + 2 Reduced ferredoxin + 2 H+ <=> Isopentenyl diphosphate + 2 Oxidized ferredoxin + H2O (R05884, EC 1.17.7.4). Catalysed by 4-hydroxy-3-methylbut-2-en-1-yl diphosphate reductase: ispH (F9K07_05960).
Step 8: Isopentenyl diphosphate <=> Dimethylallyl diphosphate. Reaction R01123. No gene is listed for this step.

Lysine biosynthesis, DAP aminotransferase pathway, aspartate => lysine (module M00527, partly present):
Step 1: L-Aspartate <=> 4-Phospho-L-aspartate. Reaction R00480 (F9K07_18850), as in step 1 of module M00018.
Step 2: 4-Phospho-L-aspartate <=> L-Aspartate 4-semialdehyde. Reaction R02291 (asd), as in step 2 of module M00018.
Step 3: L-Aspartate 4-semialdehyde <=> (2S,4S)-4-Hydroxy-2,3,4,5-tetrahydrodipicolinate. L-Aspartate 4-semialdehyde + Pyruvate <=> (2S,4S)-4-Hydroxy-2,3,4,5-tetrahydrodipicolinate + H2O (R10147, EC 4.3.3.7). Catalysed by 4-hydroxy-tetrahydrodipicolinate synthase: F9K07_10425, dapA (F9K07_17440), F9K07_19410, F9K07_22060, F9K07_27715.
Step 4: (2S,4S)-4-Hydroxy-2,3,4,5-tetrahydrodipicolinate <=> 2,3,4,5-Tetrahydrodipicolinate. 2,3,4,5-Tetrahydrodipicolinate + NAD+ + H2O <=> (2S,4S)-4-Hydroxy-2,3,4,5-tetrahydrodipicolinate + NADH + H+ (R04198, EC 1.17.1.8). Catalysed by 4-hydroxy-tetrahydrodipicolinate reductase: dapB (F9K07_28210). Alternatively: 2,3,4,5-Tetrahydrodipicolinate + NADP+ + H2O <=> (2S,4S)-4-Hydroxy-2,3,4,5-tetrahydrodipicolinate + NADPH + H+ (R04199, EC 1.17.1.8). Catalysed by 4-hydroxy-tetrahydrodipicolinate reductase: dapB.
Step 5: 2,3,4,5-Tetrahydrodipicolinate <=> LL-2,6-Diaminoheptanedioate. Reaction R07613. No gene is listed for this step.
Step 6: LL-2,6-Diaminoheptanedioate <=> meso-2,6-Diaminoheptanedioate (R02735, EC 5.1.1.7). Catalysed by diaminopimelate epimerase: dapF (F9K07_24595).
Step 7: meso-2,6-Diaminoheptanedioate <=> L-Lysine. meso-2,6-Diaminoheptanedioate <=> L-Lysine + CO2 (R00451, EC 4.1.1.20). Catalysed by diaminopimelate decarboxylase: lysA (F9K07_25470).

Ubiquinone biosynthesis, prokaryotes, chorismate (+ polyprenyl-PP) => ubiquinol (module M00117, partly present):
Step 1: Chorismate <=> 4-Hydroxybenzoate. Reaction R01302. No gene is listed for this step.
Step 2: 4-Hydroxybenzoate + all-trans-Polyprenyl diphosphate <=> 4-Hydroxy-3-polyprenylbenzoate. all-trans-Polyprenyl diphosphate + 4-Hydroxybenzoate <=> 4-Hydroxy-3-polyprenylbenzoate + Diphosphate (R05000, EC 2.5.1.39). Catalysed by 4-hydroxybenzoate polyprenyltransferase: F9K07_03445.
